uracil degradation I (reductive) in an organism or community that the file does not name
Subsystem of 374_genome (pavan-kumar-s/community_modelling), a genome-scale metabolic model of an organism or community that the file does not name. It holds 3 reactions and 1 gene.

- H2O + Hydrouracil => H+ + 3-Ureidopropanoate in the cytosol. 5,6-Dihydrouracil amidohydrolase (EC 3.5.2.2), encoded by NODE_1_402743_404050. KEGG R02269; MetaNetX MNXR97432.
- H2O + Dihydrothymine <=> H+ + 3-Ureidoisobutyrate in the cytosol. 5,6-Dihydrothymine amidohydrolase (EC 3.5.2.2), encoded by NODE_1_402743_404050.
- H2O + 5-Fluorodihydrouracil <=> H+ + 2-Fluoro-3-ureidopropionic acid in the cytosol. 5,6-dihydro-5-fluorouracil amidohydrolase (EC 3.5.2.2), encoded by NODE_1_402743_404050. KEGG R08227; MetaNetX MNXR95055.